Pyrimidine metabolism in Fenollaria massiliensis
Subsystem of 938288.17 (emmamglass/ProbioticsAndWomensHealth), a genome-scale metabolic model of Fenollaria massiliensis. It holds 53 reactions and 32 genes.
The model file names no subsystems; reactions are grouped by the subsystem or pathway that their identifiers have in BiGG, VMH, KEGG or MetaCyc, so a group may be only a fragment of its pathway.
The model names genes by KEGG entries, such as pste:PSTEL_08495. These are probably homologs, not this organism's own genes.

1. 5'-Nucleotidase (Dcmp) (rxn29952_c), EC 3.1.3.-, 3.1.3.5
   dCMP + H2O → Deoxycytidine + Phosphate  (cytosol)
   Genes: pste:PSTEL_08495 or gpa:GPA_27650 or bpf:BpOF4_05935 or pri:PRIO_0585

2. Deoxycytidine aminohydrolase (rxn01800_c), EC 3.5.4.14, 3.5.4.5
   H2O + H+ + Deoxycytidine ⇌ NH3 + Deoxyuridine  (cytosol)
   Genes: pbq:C3V37_01465

3. deoxyuridine:orthophosphate 2-deoxy-D-ribosyltransferase (rxn01799_c), EC 2.4.2.1, 2.4.2.23, 2.4.2.3
   Phosphate + Deoxyuridine ⇌ deoxyribose-1-phosphate + Uracil  (cytosol)
   Genes: glo:Glov_2578 or pbq:C3V37_00925

4. UMP diphosphorylase (rxn29942_c), EC 2.4.2.9
   Uracil + PRPP → UMP + PPi + H+  (cytosol)
   Genes: pbq:C3V37_03095

5. Rxnqt-4150 (rxn31059_c), EC 3.1.3.5
   H2O + UMP → Uridine + Phosphate  (cytosol)
   Genes: pste:PSTEL_08495 or gpa:GPA_27650 or bpf:BpOF4_05935 or pri:PRIO_0585

6. Cytidine Deaminase (rxn33463_c), EC 3.5.4.5
   H2O + H+ + Cytidine ⇌ NH3 + Uridine  (cytosol)
   Genes: pbq:C3V37_01465

7. ITP:uridine 5'-phosphotransferase (rxn00715_c), EC 2.7.1.48
   ITP + Uridine ⇌ H+ + IDP + UMP  (cytosol)
   Genes: synd:KR52_08840

8. ITP:cytidine 5'-phosphotransferase (rxn00707_c), EC 2.7.1.48
   ITP + Cytidine ⇌ CMP + H+ + IDP  (cytosol)
   Genes: synd:KR52_08840

9. Ump Kinase (rxn32095_c), EC 2.7.4.14, 2.7.4.22, 2.7.4.4
   ATP + H+ + UMP ⇌ ADP + UDP  (cytosol)
   Genes: pbq:C3V37_00980 or pbq:C3V37_00885

10. dUTP:uridine 5'-phosphotransferase (rxn01679_c), EC 2.7.1.48
   Uridine + dUTP ⇌ H+ + UMP + dUDP  (cytosol)
   Genes: synd:KR52_08840

11. dGTP:uridine 5'-phosphotransferase (rxn01370_c), EC 2.7.1.48
   dGTP + Uridine ⇌ dGDP + H+ + UMP  (cytosol)
   Genes: synd:KR52_08840

12. GTP:uridine 5'-phosphotransferase (rxn38833_c), EC 2.7.1.48
   GTP + Uridine ⇌ GDP + H+ + UMP  (cytosol)
   Genes: synd:KR52_08840

13. UTP:uridine 5'-phosphotransferase (rxn00712_c), EC 2.7.1.48
   UTP + Uridine ⇌ UDP + H+ + UMP  (cytosol)
   Genes: synd:KR52_08840

14. dCTP:uridine 5'-phosphotransferase (rxn01674_c), EC 2.7.1.48
   Uridine + dCTP ⇌ H+ + UMP + dCDP  (cytosol)
   Genes: synd:KR52_08840

15. dTTP:uridine 5'-phosphotransferase (rxn01516_c), EC 2.7.1.48
   Uridine + TTP ⇌ H+ + UMP + dTDP  (cytosol)
   Genes: synd:KR52_08840

16. ATP:uridine 5'-phosphotransferase (rxn38831_c), EC 2.7.1.48
   ATP + Uridine ⇌ ADP + H+ + UMP  (cytosol)
   Genes: synd:KR52_08840

17. dATP:uridine 5'-phosphotransferase (rxn01129_c), EC 2.7.1.48
   dATP + Uridine ⇌ H+ + UMP + dADP  (cytosol)
   Genes: synd:KR52_08840

18. dATP:cytidine 5'-phosphotransferase (rxn01128_c), EC 2.7.1.48
   dATP + Cytidine ⇌ dADP + CMP + H+  (cytosol)
   Genes: synd:KR52_08840

19. Thymidylate Kinase (rxn33672_c), EC 2.7.4.12, 2.7.4.13, 2.7.4.9
   ATP + H+ + dTMP ⇌ dTDP + ADP  (cytosol)
   Genes: pbq:C3V37_06570

20. dTTP:cytidine 5'-phosphotransferase (rxn01515_c), EC 2.7.1.48
   TTP + Cytidine ⇌ CMP + H+ + dTDP  (cytosol)
   Genes: synd:KR52_08840

21. dCTP:cytidine 5'-phosphotransferase (rxn01705_c), EC 2.7.1.48
   dCTP + Cytidine ⇌ dCDP + CMP + H+  (cytosol)
   Genes: synd:KR52_08840

22. Cytidylate Kinase (rxn28376_c), EC 2.7.4.14, 2.7.4.25
   ATP + H+ + dCMP ⇌ ADP + dCDP  (cytosol)
   Genes: pbq:C3V37_00885

23. 2'-Deoxycytidine diphosphate:oxidized-thioredoxin 2'-oxidoreductase (rxn30430_c), EC 1.17.4.1
   CDP + trdrd ⇌ H2O + dCDP + trdox  (cytosol)
   Genes: pbq:C3V37_05905

24. Thioredoxin Reductase (Nadph) (rxn32758_c), EC 1.6.4.5, 1.8.1.9
   NADPH + H+ + trdox ⇌ NADP + trdrd  (cytosol)
   Genes: pbq:C3V37_00590 or pbq:C3V37_03510 or dmt:DESME_05520

25. 2'-Deoxyuridine 5'-Triphosphate:Oxydized-Thioredoxin 2'-Oxidoreductase (rxn05235_c), EC 1.17.4.2
   CTP + trdrd ⇌ dCTP + H2O + trdox  (cytosol)
   Genes: cace:CACET_c36640

26. 2'-Deoxyuridine 5'-Triphosphate:Oxydized-Thioredoxin 2'-Oxidoreductase (rxn05236_c), EC 1.17.4.2
   UTP + trdrd ⇌ H2O + dUTP + trdox  (cytosol)
   Genes: cace:CACET_c36640

27. Dutp Pyrophosphatase (rxn32257_c), EC 3.6.1.19, 3.6.1.23
   dUTP + H2O → PPi + 2 H+ + dUMP  (cytosol)
   Genes: htq:FRZ44_51300 or pbq:C3V37_07720 or pbq:C3V37_00195

28. 5'-Nucleotidase (Dump) (rxn29956_c), EC 3.1.3.5
   dUMP + H2O → Deoxyuridine + Phosphate  (cytosol)
   Genes: pste:PSTEL_08495 or gpa:GPA_27650 or bpf:BpOF4_05935 or pri:PRIO_0585

29. 5,10-Methylenetetrahydrofolate,Nadph:Dump C-Methyltransferase (rxn04464_c), EC 2.1.1.148
   FADH2 + 5-10-Methylenetetrahydrofolate + dUMP ⇌ FAD + Tetrahydrofolate + dTMP  (cytosol)
   Genes: pbq:C3V37_03500

30. 5'-nucleotidase (dTMP) (rxn29955_c), EC 3.1.3.35, 3.1.3.5
   dTMP + H2O → Thymidine + Phosphate  (cytosol)
   Genes: pste:PSTEL_08495 or gpa:GPA_27650 or bpf:BpOF4_05935 or pri:PRIO_0585

31. Thymidine:Phosphate Deoxy-Alpha-D-Ribosyltransferase (rxn01146_c), EC 2.4.2.2, 2.4.2.4
   Phosphate + Thymidine ⇌ Thymine + deoxyribose-1-phosphate  (cytosol)
   Genes: pbq:C3V37_00925

32. ATP:dUMP phosphotransferase (rxn30447_c), EC 2.7.4.4, 2.7.4.9
   ATP + H+ + dUMP ⇌ dUDP + ADP  (cytosol)
   Genes: pbq:C3V37_06570

33. dUTP:cytidine 5'-phosphotransferase (rxn01706_c), EC 2.7.1.48
   dUTP + Cytidine ⇌ CMP + H+ + dUDP  (cytosol)
   Genes: synd:KR52_08840

34. 2'-Deoxyuridine 5'-diphosphate:oxidized-thioredoxin (rxn30431_c), EC 1.17.4.1
   UDP + trdrd ⇌ H2O + dUDP + trdox  (cytosol)
   Genes: pbq:C3V37_05905

35. Dcmp Aminohydrolase (rxn31917_c), EC 3.5.4.12
   H2O + H+ + dCMP ⇌ NH3 + dUMP  (cytosol)
   Genes: pbq:C3V37_00400

36. dGTP:cytidine 5'-phosphotransferase (rxn01510_c), EC 2.7.1.48
   dGTP + Cytidine ⇌ CMP + H+ + dGDP  (cytosol)
   Genes: synd:KR52_08840

37. Uridine:Phosphate Alpha-D-Ribosyltransferase (rxn01366_c), EC 2.4.2.2, 2.4.2.3
   Phosphate + Uridine ⇌ Uracil + Ribose 1-phosphate  (cytosol)
   Genes: glo:Glov_2578 or pbq:C3V37_00925

38. Cytidine:orthophosphate alpha-D-ribosyltransferase (rxn01648_c), EC 2.4.2.2
   Cytosine + Ribose 1-phosphate → Phosphate + Cytidine  (cytosol)
   Genes: pbq:C3V37_00925

39. UTP:cytidine 5'-phosphotransferase (rxn00368_c), EC 2.7.1.48
   UTP + Cytidine ⇌ UDP + CMP + H+  (cytosol)
   Genes: synd:KR52_08840

40. ATP:cytidine 5'-phosphotransferase (rxn00365_c), EC 2.7.1.-, 2.7.1.213, 2.7.1.48
   ATP + Cytidine ⇌ ADP + CMP + H+  (cytosol)
   Genes: synd:KR52_08840

41. GTP:cytidine 5'-phosphotransferase (rxn00369_c), EC 2.7.1.-, 2.7.1.48
   GTP + Cytidine ⇌ GDP + CMP + H+  (cytosol)
   Genes: synd:KR52_08840

42. 2',3'-Cyclic UMP 3'-nucleotidohydrolase (rxn19341_c), EC 3.1.4.16
   2',3'-Cyclic UMP + H2O ⇌ 3'-UMP + H+  (cytosol)
   Genes: pste:PSTEL_08495 or pri:PRIO_0585

43. 3'-nucleotidase (3'-UMP) (rxn17767_c), EC 3.1.3.6
   H2O + 3'-UMP → Phosphate + Uridine  (cytosol)
   Genes: pste:PSTEL_08495 or pri:PRIO_0585

44. Cytidine-5'-Monophosphate Phosphohydrolase (rxn32982_c), EC 3.1.3.5, 3.1.3.91
   CMP + H2O → Cytidine + Phosphate  (cytosol)
   Genes: pste:PSTEL_08495 or gpa:GPA_27650 or bpf:BpOF4_05935 or pri:PRIO_0585

45. 2',3'-Cyclic CMP 3'-nucleotidohydrolase (rxn19340_c), EC 3.1.4.16
   2',3'-Cyclic CMP + H2O ⇌ 3'-CMP + H+  (cytosol)
   Genes: pste:PSTEL_08495 or pri:PRIO_0585

46. 3'-nucleotidase (3'-cMP) (rxn17766_c), EC 3.1.3.6
   H2O + 3'-CMP → Phosphate + Cytidine  (cytosol)
   Genes: pste:PSTEL_08495 or pri:PRIO_0585

47. CARBPSYN-RXN (rxn38060_c), EC 6.3.5.5
   H2CO3 + H2O + 2 ATP + L-Glutamine → Carbamoylphosphate + 2 ADP + Phosphate + L-Glutamate + 2 H+  (cytosol)
   Genes: haxi:HAALTHF_04080n or nam:NAMH_0703

48. ASPCARBTRANS-RXN (rxn35448_c), EC 2.1.3.2
   L-Aspartate + Carbamoylphosphate → Phosphate + H+ + N-Carbamoyl-L-aspartate  (cytosol)
   Genes: pbq:C3V37_00635 or pbq:C3V37_00630

49. Dihydroorotase (rxn35449_c), EC 3.5.2.3
   N-Carbamoyl-L-aspartate + H+ ⇌ H2O + S-Dihydroorotate  (cytosol)
   Genes: pbq:C3V37_05890

50. (S)-Dihydroorotate:Nad+ Oxidoreductase (rxn01361_c), EC 1.3.1.14, 1.3.3.2
   S-Dihydroorotate + NAD ⇌ Orotate + NADH + H+  (cytosol)
   Genes: tsu:Tresu_2513 or pbq:C3V37_00650 or tpaf:A3L08_00695

51. OPRT (rxn38243_c), EC 2.4.2.10
   PPi + H+ + Orotidylic acid ⇌ PRPP + Orotate  (cytosol)
   Genes: pbq:C3V37_02925

52. ODCase (rxn38244_c), EC 4.1.1.23
   Orotidylic acid + H+ → CO2 + UMP  (cytosol)
   Genes: pbq:C3V37_00640

53. Cytidylate Kinase (rxn27766_c), EC 2.7.4.14, 2.7.4.25
   ATP + CMP + H+ ⇌ ADP + CDP  (cytosol)
   Genes: pbq:C3V37_00885